Cardiolipin Biosynthesis CL(10:0/17:0/17:0/i-22:0) (SMP0178399)

Organism: Homo sapiens
Category: Metabolite Pathway / Metabolic

Summary:
Cardiolipin (CL) is an important component of the inner mitochondrial membrane where it constitutes about 20% of the total lipid composition. It is essential for the optimal function of numerous enzymes that are involved in mitochondrial energy metabolism (Wikipedia). Cardiolipin biosynthesis occurs mainly in the mitochondria, but there also exists an alternative synthesis route for CDP-diacylglycerol that takes place in the endoplasmic reticulum. This second route may supplement this pathway. All membrane-localized enzymes are coloured dark green in the image. First, dihydroxyacetone phosphate (or glycerone phosphate) from glycolysis is used by the cytosolic enzyme glycerol-3-phosphate dehydrogenase [NAD(+)] to synthesize sn-glycerol 3-phosphate. Second, the mitochondrial outer membrane enzyme glycerol-3-phosphate acyltransferase esterifies an acyl-group to the sn-1 position of sn-glycerol 3-phosphate to form 1-acyl-sn-glycerol 3-phosphate (lysophosphatidic acid or LPA). Third, the enzyme 1-acyl-sn-glycerol-3-phosphate acyltransferase converts LPA into phosphatidic acid (PA or 1,2-diacyl-sn-glycerol 3-phosphate) by esterifying an acyl-group to the sn-2 position of the glycerol backbone. PA is then transferred to the inner mitochondrial membrane to continue cardiolipin synthesis. Fourth, magnesium-dependent phosphatidate cytidylyltransferase catalyzes the conversion of PA into CDP-diacylglycerol. Fifth, CDP-diacylglycerol--glycerol-3-phosphate 3-phosphatidyltransferase synthesizes phosphatidylglycerophosphate (PGP). Sixth, phosphatidylglycerophosphatase and protein-tyrosine phosphatase dephosphorylates PGP to form phosphatidylglycerol (PG). Last, cardiolipin synthase catalyzes the synthesis of cardiolipin by transferring a phosphatidyl group from a second CDP-diacylglycerol to PG. It requires a divalent metal cation cofactor.

References:
PMID 16678169, PMID 21173190, PMID 22409430, PMID 18238778, PMID 16460752, PMID 24549054, PMID 7772607, PMID 14702039, PMID 17974005